Porphyrin and chlorophyll metabolism in Brachyspira hyodysenteriae ATCC 27164
Subsystem of KBase model GCF_001676785.2, a genome-scale metabolic model of Brachyspira hyodysenteriae ATCC 27164. It holds 18 reactions and 5 genes.
The model file names no subsystems; reactions are grouped by the subsystem or pathway that their identifiers have in BiGG, VMH, KEGG or MetaCyc, so a group may be only a fragment of its pathway.

reaction | equation | compartment | EC | gene rule | PMID
adenosylcobyric acid:(R)-1-aminopropan-2-yl phosphate ligase | ATP + (R)-1-Aminopropan-2-yl phosphate + Adenosylcobyric acid <=> ADP + Phosphate + H+ + Adenosyl cobinamide phosphate | cytosol | 6.3.1.10 | BHYOB78_RS11110 | -
Adenosyl cobinamide phosphate guanyltransferase | GTP + Adenosyl cobinamide phosphate => PPi + H+ + Adenosylcobinamide-GDP | cytosol | 2.7.7.62 | - | -
Adenosylcobalamin 5'-phosphate synthase | alpha-Ribazole + Adenosylcobinamide-GDP => H+ + GMP + Calomide | cytosol | 2.7.8.26 | - | -
L-Glutamate:tRNA(Glu) ligase (AMP-forming) | ATP + L-Glutamate + tRNA-Glu => PPi + AMP + H+ + L-Glutamyl-tRNA-Glu | cytosol | 6.1.1.17, 6.1.1.24 | gltX | -
adenosylcobyric acid:(R)-1-aminopropan-2-ol ligase (ADP-forming) | ATP + 1-Aminopropan-2-ol + Adenosylcobyric acid <=> ADP + Phosphate + H+ + Adenosyl cobinamide | cytosol | 6.3.1.10 | BHYOB78_RS11110 | -
Adenosyl cobinamide kinase | ATP + Adenosyl cobinamide => ADP + H+ + Adenosyl cobinamide phosphate | cytosol | 2.7.1.156 | - | -
protoheme ferro-lyase (protoporphyrin-forming) | Protoporphyrin + Fe2+ <=> Heme + 2 H+ | cytosol | 4.99.1.1 | hemH | -
Nicotinate-nucleotide:dimethylbenzimidazole phospho-D-ribosyltransferase | Nicotinate ribonucleotide + Dimethylbenzimidazole => H+ + Niacin + alpha-Ribazole 5'-phosphate | cytosol | 2.4.2.21 | - | -
alpha-ribazole 5-phosphate phosphatase | H2O + alpha-Ribazole 5'-phosphate => Phosphate + alpha-Ribazole | cytosol | 3.1.3.73 | BHYOB78_RS11105 | -
ATP:cobinamide Cobeta-adenosyltransferase | ATP + H+ + Cobinamide => Triphosphate + Adenosyl cobinamide | cytosol | 2.5.1.17 | - | -
5-aminolevulinate hydro-lyase (adding 5-aminolevulinate and cyclizing; porphobilinogen-forming) | 2 5-Aminolevulinate => 2 H2O + H+ + Porphobilinogen | cytosol | 4.2.1.24 | - | -
porphobilinogen:(4-[2-carboxyethyl]-3-[carboxymethyl]pyrrol-2-yl)methyltransferase (hydrolysing) | H2O + 4 Porphobilinogen => 4 NH3 + Hydroxymethylbilane | cytosol | 2.5.1.61, 4.3.1.8 | - | -
Hydroxymethylbilane hydro-lyase(cyclizing) | Hydroxymethylbilane => H2O + UroporphyrinogenIII | cytosol | 4.2.1.75 | - | -
Uroporphyrinogen-III carboxy-lyase | 4 H+ + UroporphyrinogenIII => 4 CO2 + CoproporphyrinogenIII | cytosol | 4.1.1.37 | - | -
Coproporphyrinogen:oxygen oxidoreductase(decarboxylating) | O2 + 2 H+ + CoproporphyrinogenIII <=> 2 H2O + 2 CO2 + ProtoporphyrinogenIX | cytosol | 1.3.3.3 | hemW | -
S-Adenosyl-L-methionine:uroporphyrin-III C-methyltransferase | 2 S-Adenosyl-L-methionine + UroporphyrinogenIII => 2 S-Adenosyl-homocysteine + H+ + Precorrin 2 | cytosol | 2.1.1.107 | - | -
S-Adenosyl-L-methionine:uroporphyrin-III C-methyltransferase | NAD + Precorrin 2 => NADH + 2 H+ + Sirohydrochlorin | cytosol | 1.3.1.76 | - | -
S-Adenosyl-L-methionine:uroporphyrin-III C-methyltransferase | Sirohydrochlorin + Fe2+ => 2 H+ + Siroheme | cytosol | 4.99.1.4 | - | -